Novobiocin biosynthesis - Shewanella sp. WE21
KEGG pathway shew00401
Organism: Shewanella sp. WE21 (Prokaryotes > Bacteria > other Gammaproteobacteria > Shewanella)
Genes are placed on KEGG's reference pathway by orthology. The organism may not use every step.
Class: Metabolism > Biosynthesis of other secondary metabolites

[Reactions]
L-Tyrosine <=> 3-(4-Hydroxyphenyl)pyruvate. L-Tyrosine + 2-Oxoglutarate <=> 3-(4-Hydroxyphenyl)pyruvate + L-Glutamate (R00734, EC 2.6.1.1, 2.6.1.57, 2.6.1.9). Catalysed by aspartate aminotransferase: CKQ84_20320; histidinol-phosphate aminotransferase: CKQ84_08395, CKQ84_20980; aromatic-amino-acid transaminase: CKQ84_19685.
Prephenate => 3-(4-Hydroxyphenyl)pyruvate. Prephenate + NAD+ <=> 3-(4-Hydroxyphenyl)pyruvate + CO2 + NADH + H+ (R01728, EC 1.3.1.12). Catalysed by chorismate mutase / prephenate dehydrogenase: tyrA (CKQ84_01495).
